Path2Models BMID000000141478: Ethylbenzene degradation
Organism: Acinetobacter baumannii (strain ATCC 17978 / NCDC KC 755)
2 reactions and 7 genes.
The model assigns no subsystems; reactions are grouped by the KEGG pathway of their KEGG reaction, so a group may be only a fragment of its pathway. Arrows are two-way because the pipeline did not curate directions.

reaction | equation | compartment | EC | gene rule | PMID
R05506 | CoA + 3-oxo-3-phenylpropionyl-CoA ⇌ acetyl-CoA(4-) + benzoyl-CoA | intracellular | 2.3.1.-, 2.3.1.16 | A1S_0305 or A1S_1344 or A1S_1761 or A1S_1849 or A1S_1891 | -
R05440 | H(+) + NADH(2-) + ethylbenzene + dioxygen ⇌ cis-1,2-dihydro-3-ethylcatechol + NAD(+) | intracellular | 1.14.12.- | A1S_0945 or A1S_0951 | -

Genes: A1S_0305, A1S_1344, A1S_1761, A1S_1849, A1S_1891, A1S_0945, A1S_0951